1224745.3.PATRIC.KEGGprot.bhi (csbl/cdifficile_diet_interactions): Phenylalanine, tyrosine and tryptophan biosynthesis
Organism: an organism or community that the file does not name
15 reactions and 22 genes.
The model file names no subsystems; reactions are grouped by the subsystem or pathway that their identifiers have in BiGG, VMH, KEGG or MetaCyc, so a group may be only a fragment of its pathway.
Identifiers like cdc:CD196_1756 are KEGG genes, often of other species, which seem to stand in for this genome's matching genes.

1. L-Arogenate hydro-lyase (decarboxylating) (rxn19253_c), EC 4.2.1.51, 4.2.1.91
   Pretyrosine + H+ → L-Phenylalanine + H2O + CO2  (cytosol)
   Genes: cdc:CD196_1756 or alq:C7Y71_000395 or bbay:A4V04_08065 or fva:FV113G1_16900

2. Dahpsyn-Rxn.N (rxn38069_c), EC 2.5.1.54, 4.1.2.15
   H2O + Phosphoenolpyruvate + D-Erythrose4-phosphate → Phosphate + DAHP  (cytosol)
   Genes: cdc:CD196_1752 or cdf:CD630_14530

3. 3-Dehydroquinate-Synthase-Rxn.D (rxn32559_c), EC 4.2.3.4
   DAHP → 5-Dehydroquinate + Phosphate  (cytosol)
   Genes: cdf:CD630_18330

4. 3-DEHYDROQUINATE-DEHYDRATASE-RXN (rxn30580_c), EC 4.2.1.10
   5-Dehydroquinate ⇌ 3-Dehydroshikimate + H2O  (cytosol)
   Genes: cdf:CD630_22170

5. Shikimate 5-Dehydrogenase (rxn27110_c), EC 1.1.1.25, 1.1.1.282
   Shikimate + NADP ⇌ NADPH + H+ + 3-Dehydroshikimate  (cytosol)
   Genes: fpla:A4U99_01790 or cdf:CD630_18370 or roc:HF520_09420 or cdf:CD630_27080 or ptp:RCA23_c30470

6. ATP:shikimate 3-phosphotransferase (rxn38710_c), EC 2.7.1.71
   ATP + Shikimate ⇌ 3-phosphoshikimate + ADP + H+  (cytosol)
   Genes: cdf:CD630_18380

7. 3-Phosphoshikimate 1-Carboxyvinyltransferase (rxn33166_c), EC 2.5.1.19
   Phosphoenolpyruvate + 3-phosphoshikimate → Phosphate + 5-O--1-Carboxyvinyl-3-phosphoshikimate  (cytosol)
   Genes: cdc:CD196_1754

8. Chorismate Synthase (rxn32460_c), EC 4.2.3.5
   5-O--1-Carboxyvinyl-3-phosphoshikimate → Phosphate + Chorismate  (cytosol)
   Genes: cdf:CD630_18350

9. Chorismate Mutase (rxn33299_c), EC 5.4.99.5
   Chorismate → Prephenate  (cytosol)
   Genes: cdc:CD196_1756 or jar:G7057_06415

10. Prephenate Dehydratase (rxn33346_c), EC 4.2.1.51, 4.2.1.91
   Prephenate + H+ → Phenylpyruvate + H2O + CO2  (cytosol)
   Genes: cdc:CD196_1756 or alq:C7Y71_000395 or bbay:A4V04_08065 or fva:FV113G1_16900

11. Prephenate Dehydrogenase (rxn33078_c), EC 1.3.1.12
   NAD + Prephenate → NADH + CO2 + p-hydroxyphenylpyruvate  (cytosol)
   Genes: cdf:CD630_18390

12. L-arogenate:2-oxoglutarate aminotransferase (rxn37694_c), EC 2.6.1.57, 2.6.1.78
   Oxaloacetate + Pretyrosine ⇌ L-Aspartate + Prephenate  (cytosol)
   Genes: mdv:C5Q96_00430 or cdf:CD630_23820

13. ANS (rxn38043_c), EC 4.1.3.27
   L-Glutamine + Chorismate → Pyruvate + L-Glutamate + H+ + Anthranilate  (cytosol)
   Genes: sen:SACE_5354

14. ANPRT (rxn38274_c), EC 2.4.2.18
   Anthranilate + PRPP → N-5-phosphoribosyl-anthranilate + PPi + H+  (cytosol)
   Genes: daa:AKL17_1428

15. Chorismate Pyruvate-Lyase (Amino-Accepting; Anthranilate-Forming) (rxn32242_c), EC 4.1.3.27
   NH3 + Chorismate → H2O + Pyruvate + H+ + Anthranilate  (cytosol)
   Genes: sen:SACE_5354

Genes: cdf:CD630_18330, cdc:CD196_1756, alq:C7Y71_000395, bbay:A4V04_08065, fva:FV113G1_16900, jar:G7057_06415, cdc:CD196_1752, cdf:CD630_14530, cdf:CD630_22170, cdf:CD630_18390, fpla:A4U99_01790, cdf:CD630_18370, roc:HF520_09420, cdf:CD630_27080, ptp:RCA23_c30470, cdf:CD630_18380, sen:SACE_5354, mdv:C5Q96_00430, cdf:CD630_23820, daa:AKL17_1428, cdf:CD630_18350, cdc:CD196_1754